One subsystem of Bacteroides_thetaiotaomicron (ChildrenGutMicrobialGEMs), a genome-scale metabolic model of Bacteroides thetaiotaomicron: 7 reactions.

1. dTTP:alpha-D-glucose-1-phosphate thymidylyltransferase, EC 2.7.7.24
   TTP + Glucose-1-phosphate <=> dTDPglucose + PPi  (cyrosol)

2. dTDPglucose 4,6-hydro-lyase, EC 4.2.1.46
   dTDPglucose => H2O + dTDP-4-oxo-6-deoxy-D-glucose  (cyrosol)

3. dTDP-4-dehydro-6-deoxy-D-glucose 3,5-epimerase, EC 5.1.3.13
   dTDP-4-oxo-6-deoxy-D-glucose <=> dTDP-4-oxo-L-rhamnose  (cyrosol)

4. dTDP-6-deoxy-L-mannose:NADP+ 4-oxidoreductase, EC 1.1.1.133
   NADP + dTDP-rhamnose <=> H+ + NADPH + dTDP-4-oxo-L-rhamnose  (cyrosol)

5. 1D-myo-Inositol 3-phosphate phosphahydrolase, EC 3.1.3.25
   H2O + Inositol 3-phosphate => H+ + Phosphate + L-Inositol  (cyrosol)

6. myo-Inositol:NAD+ 2-oxidoreductase, EC 1.1.1.18
   L-Inositol + NAD <=> H+ + NADH + 2-Inosose  (cyrosol)

7. ATP:D-glucose 6-phosphotransferase, EC 2.7.1.1
   ATP + D-Glucose <=> ADP + D-glucose-6-phosphate  (cyrosol)

Subsystem: Streptomycin biosynthesis